th1_transposed_filled_constrained (YahyaFarooqi/AntiGEM): genome-scale metabolic model of Bacillus subtilis subsp. subtilis str. 168
File th1_transposed_filled_constrained.xml in the GitHub repository YahyaFarooqi/AntiGEM.

The model has 342 reactions, 351 metabolites and 337 genes. Metabolites by compartment: cytosol 333, extracellular space 18.
The model file names no subsystems; reactions are grouped by the subsystem or pathway that their identifiers have in BiGG, VMH, KEGG or MetaCyc, so a group may be only a fragment of its pathway.

Subsystems (reactions, genes):
- Nucleotide Salvage Pathway: 30, 20
- Lipids: 28, 21
- Cofactor and Prosthetic Group Biosynthesis: 24, 24
- Exchange and demand reactions: 17, 0
- Membrane Lipid Metabolism: 17, 10
- Cell Envelope Biosynthesis: 17, 18
- Purine and Pyrimidine Biosynthesis: 16, 15
- Valine, leucine, and isoleucine metabolism: 15, 14
- Tyrosine, Tryptophan, and Phenylalanine Metabolism: 12, 13
- Arginine and proline metabolism: 11, 16
- Transport, extracellular: 9, 6
- Amino acids and related molecules: 9, 10
- Threonine and Lysine Metabolism: 9, 11
- Cell wall: 9, 13
- Folate Metabolism: 8, 10
- Citric Acid Cycle: 8, 14
- Transport: 7, 12
- Methionine Metabolism: 7, 6
- Fatty acid synthesis: 7, 9
- Glycolysis / Gluconeogenesis: 6, 10
- Histidine metabolism: 6, 6
- Fatty Acid Degradation: 5, 9
- Alternate Carbon Metabolism: 5, 4
- Alanine and Aspartate Metabolism: 4, 6
- Glycine and Serine Metabolism: 4, 4
- Nucleotides and nucleic acids: 4, 6
- Membrane bioenergetics: 3, 10
- Anaplerotic Reactions: 3, 3
- Pentose phosphate pathway: 3, 3
- Valine, leucine and isoleucine degradation: 3, 4
- Coenzymes and prosthetic groups: 2, 2
- Biomass and maintenance functions: 2, 0
- Oxidative Phosphorylation: 2, 12
- Nucleotide Metabolism: 2, 2
- Purine metabolism: 2, 2
- Terpenoid backbone biosynthesis: 2, 0
- Teichoic acid biosynthesis: 2, 3
- Glutamate metabolism: 2, 3
- Glyoxylate and dicarboxylate metabolism: 2, 4
- Ubiquinone and other terpenoid-quinone biosynthesis: 1, 1
- Fructose and mannose metabolism: 1, 2
- Carbohydrate Metabolism: 1, 1
- Sulfur metabolism: 1, 1
- Alternate Carbon, Butanediol Metabolism: 1, 7
- Purine metabolism (De novo): 1, 2
- Glycerolipid metabolism: 1, 2
- ROS Detoxification: 1, 3
- Cholesterol metabolism: 1, 0
- Folate biosynthesis: 1, 1
- Butanoate metabolism: 1, 0
- Glycerophospholipid metabolism: 1, 1
- Pyrimidine metabolism: 1, 1
- Pyruvate metabolism: 1, 1
- Nucleotides: 1, 1
- Carbohydrates and related molecules: 1, 3
- Phosphate and sulfur: 1, 2
- Aminosugars metabolism: 1, 2

Biomass reaction B subtilis biomass  demand: 0.000367 10-Formyltetrahydrofolate + 0.266902 L-Alanine + 0.00467 AMP + 0.193021 L-Arginine + 0.147987 L-Asparagine + 0.148014 L-Aspartate + 105.053 ATP + 0.003205 Calcium + 5e-06 Cardiolipin B subtilis + 0.000251 CDP + 0.001042 CMP + 0.038902 CTP + 0.05699 L-Cysteine + 0.00011 Diglucosyl 1 2 diacylglycerol + 0.022982 DATP + 0.01738 DCTP + 0.017398 DGTP + 0.022899 DTTP + 0.00345 Iron (Fe3+) + 0.00018 GDP + 0.260335 L-Glutamine + 0.260378 L-Glutamate + 0.408288 Glycine + 0.000503 GMP + 0.003624 Glycerol teichoic acid n45 unlinked unsubstituted + 0.002347 Glycerol teichoic acid n45 unlinked D ala substituted + 0.001819 Glycerol teichoic acid n45 unlinked glucose substituted + 0.062667 GTP + 105 H2O + 0.081739 L-Histidine + 0.269905 L-Isoleucine + 0.706312 Potassium + 0.346445 L-Leucine + 7e-06 Lipoteichoic acid n24 linked glucose substituted + 6e-06 Lipoteichoic acid n24 linked N acetyl D glucosamine + 1.8e-05 Lipoteichoic acid n24 linked D alanine substituted + 1.5e-05 Lipoteichoic acid n24 linked unsubstituted + 0.323093 L-Lysine + 2.2e-05 Lysylphophatidylglycerol + 8.6e-05 Monoglucosyl 1 2 diacylglycerol + 0.113326 L-Methionine + 0.101714 Magnesium + 0.000266 Menaquinol 7 + 0.016164 Nicotinamide adenine dinucleotide + 0.000934 Nicotinamide adenine dinucleotide phosphate + 0.000216 Nicotinamide adenine dinucleotide phosphate - reduced + 0.101817 Peptidoglycan subunit of Bacillus subtilis + 0.000176 Phosphatidylglycerol B subtils + 0.175939 L-Phenylalanine + 0.000918 Diphosphate + 0.160642 L-Proline + 0.00056 Phosphatidylethanolamine B subtilis + 0.216213 L-Serine + 6.6e-05 Triglucosyl 1 2 diacylglycerol + 0.003112 Minor teichoic acid acetylgalactosamine glucose phosphate n30 + 0.186317 L-Threonine + 0.054336 L-Tryptophan + 0.110824 L-Tyrosine + 0.041501 UTP + 0.306734 L-Valine => 104.997 ADP + 105 H+ + 104.986 Phosphate